Exchange/demand reaction in Escherichia coli MP020980 1
Subsystem of AGORA2 Escherichia coli MP020980 1, a genome-scale metabolic model of Escherichia coli MP020980 1, version 2.01. It holds 583 reactions and 128 genes.

1. Demand for ATP, Cytosolic (DM_atp_c_)
   ATP + Water => ADP + proton + hydrogenphosphate  (cytosol)

2. DNA replication (dreplication)
   => DNA replication  (cytosol)
   Genes: unknown gene and ECMP0209801_RS08650 and (WP_003575879.1 or ECMP0209801_RS14785) and unknown gene and ECMP0209801_RS24100 and ECMP0209801_RS24685 and unknown genes and WP_001755526.1 and ECMP0209801_RS05220 and ECMP0209801_RS19300 and (ECMP0209801_RS09995 or WP_001460827.1) and (WP_024170859.1 or ECMP0209801_RS23005 or WP_024196893.1 or WP_001621386.1 or WP_050559627.1 or ECMP0209801_RS15680 or ECMP0209801_RS15370 or ECMP0209801_RS19490) and ECMP0209801_RS19255 and ECMP0209801_RS24095 and ECMP0209801_RS25345 and (ECMP0209801_RS26155 or WP_050559583.1 or ECMP0209801_RS01685 or ECMP0209801_RS00940 or ECMP0209801_RS00725) and unknown gene and ECMP0209801_RS05910 and (ECMP0209801_RS22900 or ECMP0209801_RS03545) and ECMP0209801_RS16005 and unknown gene and (ECMP0209801_RS24085 or WP_003581237.1)

3. Protein biosynthesis (pbiosynthesis)
   => Protein biosynthesis  (cytosol)
   Genes: ECMP0209801_RS12025 and ECMP0209801_RS20990 and ECMP0209801_RS21085 and ECMP0209801_RS21065 and (ECMP0209801_RS18490 or ECMP0209801_RS26585) and ECMP0209801_RS20995 and ECMP0209801_RS03470 and ECMP0209801_RS21020 and ECMP0209801_RS21215 and unknown gene and ECMP0209801_RS20985 and ECMP0209801_RS21025 and ECMP0209801_RS12035 and ECMP0209801_RS21090 and ECMP0209801_RS21100 and ECMP0209801_RS23350 and ECMP0209801_RS26965 and ECMP0209801_RS21030 and ECMP0209801_RS23355 and ECMP0209801_RS17280 and ECMP0209801_RS02735 and unknown gene and ECMP0209801_RS07455 and ECMP0209801_RS05470 and ECMP0209801_RS05920 and ECMP0209801_RS12010 and (ECMP0209801_RS04570 or ECMP0209801_RS25350) and ECMP0209801_RS24105 and ECMP0209801_RS21220 and ECMP0209801_RS12805 and unknown gene and ECMP0209801_RS16505 and (ECMP0209801_RS27895 or ECMP0209801_RS28190 or ECMP0209801_RS00265 or WP_032194616.1 or WP_001402578.1 or ECMP0209801_RS20940 or WP_024196874.1) and ECMP0209801_RS25560 and (ECMP0209801_RS14170 or ECMP0209801_RS22660) and ECMP0209801_RS27235 and ECMP0209801_RS20665 and ECMP0209801_RS11610 and unknown gene and ECMP0209801_RS20975 and ECMP0209801_RS26980 and ECMP0209801_RS17005 and ECMP0209801_RS25570 and ECMP0209801_RS20360 and ECMP0209801_RS21060 and ECMP0209801_RS26975 and ECMP0209801_RS08600 and ECMP0209801_RS21110 and ECMP0209801_RS03565 and ECMP0209801_RS12865 and ECMP0209801_RS07020 and ECMP0209801_RS23750 and ECMP0209801_RS21435 and ECMP0209801_RS21035 and ECMP0209801_RS21070 and ECMP0209801_RS12005 and ECMP0209801_RS02750 and ECMP0209801_RS17020 and ECMP0209801_RS25565 and ECMP0209801_RS21040 and ECMP0209801_RS21010 and ECMP0209801_RS21015 and ECMP0209801_RS20660 and ECMP0209801_RS19485 and ECMP0209801_RS20465 and ECMP0209801_RS23745 and ECMP0209801_RS21080 and ECMP0209801_RS21095 and ECMP0209801_RS12020 and ECMP0209801_RS21105 and (ECMP0209801_RS04565 or ECMP0209801_RS21000) and ECMP0209801_RS21075 and ECMP0209801_RS21050 and ECMP0209801_RS21045 and ECMP0209801_RS21055 and ECMP0209801_RS20460 and ECMP0209801_RS15625

4. RNA transcription (rtranscription)
   => RNA transcription  (cytosol)
   Genes: ECMP0209801_RS25580 and unknown genes and ECMP0209801_RS16785 and unknown gene and ECMP0209801_RS25575 and (ECMP0209801_RS19495 or WP_003577870.1) and ECMP0209801_RS15230 and ECMP0209801_RS20980 and ECMP0209801_RS19440 and ECMP0209801_RS17010 and (WP_000239730.1 or ECMP0209801_RS24110) and (ECMP0209801_RS20380 or WP_003578891.1)

Boundary reactions, cytosol, leaves the system: 4-Hydroxy-benzyl alcohol; 5-deoxyribose; 5-Methylthio-D-ribose; S-Adenosyl-4-methylthio-2-oxobutanoate; glycolaldehyde; Hydroquinone; Sodium; Biotin; 5-Deoxyadenosine; glycine betaine; KDO(2)-lipid IV(A) with laurate; [ThiS protein].

Boundary reactions, cytosol, both ways: 4,5-dihydroxy-2,3-pentanedione; Produced biomass; 5,6-Dimethylbenzimidazole; Sulfur; Thiocarboxy-[ThiS protein].

Boundary reactions, extracellular space, both ways: 1,5-Diaminopentane; 1-hydroxy S-ibuprofen; 1-hydroxy S-ibuprofen-glucuronide; 1-OH-midazolam-glucuronide; 1-OH-midazolam; 2-Dehydro-3-deoxy-D-gluconate; 2-Demethylmenaquinone 8; 2-hydroxy-atorvastatin-acid / ortho-hydroxy-atorvastatin acid; 2-hydroxy-atorvastatin-acyl-glucuronide; 2-hydroxy-atorvastatin-lactone / ortho-hydroxy-atorvastatin lactone; 2-hydroxy-atorvastatin-lactone-glucuronide; 2-hydroxy-S-ibuprofen; 2-hydroxy S-ibuprofen-glucuronide; 2-Oxobutanoate; 2-Hydroxycarbamazepine; 2-Hydroxy Carbamazepine Glucuronide; 2-Hydroxymetronidazole; 2-Hydroxymetronidazole Glucuronide; (3,4-dihydroxyphenyl)acetate; 3-hydroxy S-ibuprofen; 3-hydroxy S-ibuprofen-glucuronide; 3-Hydroxyphenylacetate; 3-methoxy-acetaminophen; 3-Hydroxycarbamazepine; 3-Hydroxy Carbamazepine Glucuronide; 3-Hydroxydesloratadine; 3-Hydroxydesloratadine Glucuronide; 3-Hydroxy N-Desethylamiodarone (3-Hydroxy_MDEA) (M8); 3-Hydroxy N-Desethylamiodarone Glucuronide (3-Hydroxy_MDEA_Glc) (M15); 3-Hydroxymorphinan; 3-Hydroxymorphinan O-Glucuronide; 4-Aminobutanoate; 4-Aminobenzoate; 4-Dehydroxytempol; 4-Dehydroxytempol 1-O-Glucuronide; 4-OH-midazolam-glucuronide; (4-hydroxyphenyl)acetaldehyde; 4-Hydroxydiclofenac; 4-Hydroxydiclofenac Glucuronide; 4-Hydroxybenzyl Ketoprofen; 4-Hydroxybenzyl Ketoprofen Glucuronide; 4-Hydroxy Levamisole (M1); 4-Hydroxy Levamisole Glucuronide; 4-Hydroxymethamphetamine; 4-Hydroxymethamphetamine Glucuronide; 4-Hydroxypropanolol; 4-Hydroxypropranolol Glucuronide; 4-Hydroxytriazolam; 4-Hydroxy Triazolam Glucuronide; 4-Hydroxyvoriconazole; 4-Hydroxyvoriconazole Glucuronide; 4-OH-midazolam; 5-Aminosalicylic Acid (Mesalamine); 5-Fluorouracil; 5-Methyltetrahydrofolate; 5-Hydroxy-Sulfapyridine; 5-Hydroxy-Sulfapyridine-O-Glucuronide; 5-hydroxy-fluvastatin; 5-hydroxy-fluvastatin-glucuronide; 6-beta-OH-gliclazide; 6-beta-OH-gliclazide-glucuronide; 6-hydroxy-fluvastatin; 6-hydroxy-fluvastatin-glucuronide; 7-Aminoclonazepam; 7-beta-OH-gliclazide; 7-beta-OH-gliclazide-glucuronide; 7-Dehydrochenodeoxycholate; 3alpha,12alpha-Dihydroxy-7-oxo-5beta-cholanate; 7-hydroxy-Efavirenz; 7-hydroxy-Efavirenz Glucuronide; 8,14-Dihydroxyefavirenz; 8,14-Dihydroxyefavirenz Glucuronide; 8-hydroxy-Efavirenz; 8-hydroxy-Efavirenz Glucuronide; chenodeoxycholate; L-cysteate(1-); N-Hydroxylated Phenacetin; N-Hydroxylated Phenacetin Glucuronide; R-6-Hydroxywarfarin; R-6-Hydroxywarfarin Glucuronate; R-7-Hydroxywarfarin; R-7-Hydroxy Warfarin Glucuronate; R-8-Hydroxywarfarin; R-8-Hydroxywarfarin Glucuronate; S-4-Hydroxywarfarin; S-4-Hydroxywarfarin Glucuronate; S-6-Hydroxywarfarin; S-6-Hydroxywarfarin Glucuronate; Acetate; N-Acetyl-5-Aminosalicylic Acid; Acetyl 4-Aminobenzoylglycine; Acetyl 4-Aminobenzoylglycine Glucuronide; Acetoacetate; Acetaldehyde; N-acetyl-D-glucosamine; N-Acetylisoniazid; acetaminophen/ paracetamol; Acetaminophen Glucuronide; Acetaminophen glucuronide; Adenosine; Adenosylcobalamin; 2-Oxoglutarate; D-alanine; L-alanine; L-alanyl-L-aspartate; L-alanyl-L-glutamine; L-alanyl-L-glutamate; L-alanylglycine; L-alanyl-L-histidine; L-alanyl-L-leucine; L-alanyl-L-threonine; Allantoin; 4-Hydroxyalprazolam; 4-Hydroxyalprazolam Glucuronide; Alpha-Hydroxyalprazolam; Alpha-Hydroxyalprazolam Glucuronide; Desmethylalfentanil (AM14); Desmethylalfentanil Glucuronide (AM14 Glucuronide); AM1c (cyclosporine); AM1c-glucuronide (cyclosporine); N-(4-Hydroxyphenyl)Propanamide (AM5); N-(4-Hydroxyphenyl)Propanamide Glucuronide (AM5 Glucuronide); Desmethylnoralfentanil (AM6); Desmethylnoralfentanil Glucuronide (AM6 Glucuronide); Amiodarone; Carboxylamiodarone (M12); Carboxylamiodarone Glucuronide (M19); Amiodarone Glucuronide (M16); 4-Aminobenzoylglycine; 4-Aminobenzoylglycine Glucuronide; Oxidation Product Of M3 M6; Amantadine M6 Glucuronide; 7-Amino Nitrozepam; L-arabinose; Arbutin; L-arginine; L-asparagine; arsenite; arsenate; L-aspartate; atorvastatin-acid; atorvastatin-acyl-glucuronide / G2; atorvastatin-ether-glucuronide -G1; atorvastatin-lactone; atorvastatin-lactone-ether-glucuronide / G3; (Bis-(P-Hydroxyphenyl)-Pyridyl-2-Methane; Bis-(P-Hydroxy-Phenyl)-Pyridyl-2-Methane Glucuronide; BILR 355; BILR M10; BILR M12.

Boundary reactions, extracellular space, both ways: BILR M14; BILR M15; BILR M16; BILR M7; Bosentan; Bosentan Glucuronide; Biotin; Butyrate; butanesulfonate; benzoate; Benzoic Acid Glucuronide; Benzamide; calcium(2+); S-carboxy ibuprofen; S-carboxy ibuprofen glucuronide; Cob(I)alamin; Cob(II)alamin; Carbamazepine; Carbamazepine Glucuronide; Cadmium; CD6168; CD6168 Glucuronide; cellobiose; L-cysteinylglycine; Chloramphenicol; Chloramphenicol 3-Glucuronide; Choline; Cholate; Citrate; Chloride; Celecoxib; Carboxycelecoxib; Carboxycelecoxib Glucuronide; Celecoxib Glucuronide; Clopidogrel Carboxylic Acid; Clopidogrel Acyl-Beta-D-Glucuronide; Carbon dioxide; Co2+; L-Carnitine; cerivastatin-M1; cerivastatin-M23; cytosine; crotonobetaine; Cu2+; cerivastatin-M1-glucuronide; cerivastatin-M23-glucuronide; Cyanate; Cytidine; Clonazepam; Deaminated Amiodarone (M5); Deaminated Amiodarone Glucuronide (M14); 2-deoxyadenosine; Diclofenac; Diclofenac Acyl Glucuronide; deoxycholic acid; Deoxycytidine; Di-N-Desethylamiodarone (DDEA); Di-N-Desethylamiodarone Glucuronide Conjugate (DDEA_Glc); Desmethylastemizole; Desmethylastemozole Glucuronide; Gemcitabine; 2,2-Difluorodeoxyuridine; glycochenodeoxycholate; Deoxyguanosine; 2,3-dihydroxicinnamic acid; 3-(2,3-Dihydroxyphenyl)propanoate; Digoxin; Digoxin 16-Glucuronide; Deoxyinosine; Deleobuvir; Deleobuvir Glucuronide; Dimethylamine; Dimethyl sulfide; Dimethyl sulfoxide; 5-O-Desmethyl Donepezil; 6-O-Desmethyldonepezil; Donepezil Metabolite M11; Donepezil Metabolite M12; Donepezil Metabolite M13; Donepezil Metabolite M14; Donepezil Metabolite M9; Etravarine Dihydroxylated (M4, M5, M6); Etravarine Dihydroxylated Glucuronide; Dihydroxyvoriconazole; Dihydroxyvoriconazole Glucuronide; 2-deoxy-D-ribose; Deoxyuridine; Dextrorphan; Dextrorphan O-Glucuronide; Efavirenz; Efavirenz Glucuronide; Eltrombopag; Eltrombopag Glucuronide (M2); Eltrombopag M3 (Glucuronide Conjugate); Eltrombopag M4 (Glucuronide Conjugate); Estradiol c; 17beta-estradiol 3-glucosiduronic acid; Estriol c; 16-Glucuronide-estriol; Estrone cytosol; estrone 3-glucosiduronic acid; Ethanolamine; ethanesulfonate; Ethanol; Ezetimibe; Ezetimibe Glucuronide; formaldehyde; 5-Fluorocytosine; Fe2+; Fe3+; Ferrichrome; Folate; Formate; D-Fructose; D-Fructuronate; L-Fucose 1-phosphate; Fumarate; fluvastatin; fluvstatin-glucuronide; des-isopropyl-dihydro-fluvastatin-tetranor; des-isopropyl-dihydro-fluvastatin-tetranor-glucuronide; D-Glucose 6-phosphate; D-Galactose; D-Galactarate; D-Galactonate; galactitol; D-Galacturonate; D-Glucosamine; gamma-butyrobetaine; glycocholate; glucuronide-conjugate of 3-methoxy-acetaminophen; D-glucose; D-gluconate; D-glucarate(2-); D-glucuronate; L-glutamine; Galantamine; Galantamine Glucuronide; L-glutamate; Glycine; Glycyl-L-asparagine; Glycyl-L-aspartate; glycine betaine; Glycerol; Glycerol 3-phosphate; glycolate; Gly-Cys; Glycyl-L-glutamine; Glycyl-L-glutamate; Glycylleucine.

Boundary reactions, extracellular space, both ways: Glycyl-L-methionine; Glycylphenylalanine; Glycylproline; Glycyl-L-tyrosine; Gemfibrozil; Gemfibrozil 1-O-Beta-Glucuronide; Gemfibrozil M1 (4-Ring Hydroxylated Metabolite); Gemfibrozil M2 (Benzyl Alcohol Metabolite); Gemfibrozil M3 (Benzoic Acid Metabolite); M3 Glucuronide; M2 Glucuronide; M1 Glucuronide; Guanosine; glucuronide-thiomethyl-acetaminophen conjugate; proton; Hydrogen; Water; Hexadecanoate (n-C16:0); hexanesulfonate; Hg2+; L-histidine; Hesperetin; Hesperetin 3,7-Diglucuronide; Hesperetin 3-O-Glucuronide (Aglycone Of Hesperidin); Hesperetin 3-O-Sulfate; Hesperetin 3-O-Glucuronide 7-Sulfate; Hesperetin 7-O-Glucuronide (Aglycone Of Hesperidin); Hesperetin 7-O-Sulfate; Hesperetin 7-O-Glucuronide 3-Sulfate; Hypoxanthine; ibuprofen-S; ibuprofen acyl glucuronide; L-Idonate; L-isoleucine; Indomethacin; Indomethacin Glucuronide; indole-3-acetate; Indole; Inosine; Indinavir; Indanyl Glucuronide M1; Isethionic acid; Isoniazid; Isosorbide 5-Mononitrate; Isosorbide 5-Mononitrate 2-Beta-D-Glucuronide; potassium; Ketoprofen (2-(3-Benzoylphenyl)Propionic Acid); Ketoprofen Glucuronide; D-lactate; L-lactate; Lactulose; Lactose; L-leucine; Losartan-E3174/ losartan-M6; Losartan; Losartan-N1-glucuronide; Losartan-M4 (glucuronide derivative); Losartan-N2-glucuronide / Losartan-M7; L-lysine; L-malate; Maltose; Maltohexaose; maltotriose; D-Mannose; D-Mannose 6-phosphate; mannotriose (beta-1,4); Midazolam; Midazolam Glucuronide; Midazolam-Glucuronide; Melibiose; methanol; D-Methionine; L-methionine; L-methionyl-L-alanine; L-methionine-R-sulfoxide; L-Methionine Sulfoxide; magnesium; Misonidazole; Misonidazole Glucuronide; Mn2+; D-Mannitol; 3-(n-Morpholino)Propanesulfonic Acid; Menaquinone 7; Menaquinone 8; Morphine; Morphine 3-Glucuronide; Morphine 6-Glucuronide; methanesulfonate; Metronidazole; Metronidazole Beta-D-Glucuronide; Sodium; Nicotinate; Nicotinamide; Nitrosochloramphenicol; Ammonium; NMN; Nitrite; Nitrate; Nisoldipine (M5); Nisoldipine (M5) Glucuronide; Norverapamil; Norverapamil Glucuronide; Nitrazepam, Benzalin, Neozepam; O2; octadecanoate (n-C18:0); O-Desmethylepigalantamine; O-Desmethylepigalantamine Glucuronide; O-Desmethylgalantamine; O-Desmethylgalantamine Glucuronide; Etravarine Monohydroxylated (M1, M2, M3); Etravarine Monohydroxylated Glucuronide (M7); P-Hydroxyphenobarbital; Phenobarbital O-Glucuronide; Ornithine; oxalate(2-); phenylacetate; Lead; p-Cresol; L-phenylalanine; Protoheme; p-hydroxyphenylpropionic acid; 3-(3-Hydroxyphenyl)Propionate Glucuronide; Phenacetin Glucuronide; hydrogenphosphate; Pimelate; (R)-Pantothenate; Propionate; Diphosphate; Phenylpropanoate; L-proline; Probenecid; Probenecid Acyl Beta-D-Glucuronide; Prontosil; Prontosil Glucuronide; Propranolol; Propranolol Glucuronide; Paroxetine Mi; Paroxetine Mii; Paroxetine Mii Glucuronide; Paroxetine Mi Glucuronide; Putrescine; pitavastatin; pitavastatin-glucuronide; pravastatin; pravastatin glucuronide; Pyridoxamine; Pyridoxal; Pyridoxine; R406; Lactam N-Glucuronide Of R406.

Boundary reactions, extracellular space, both ways: R529; Glucuronide R529; R788 (Fostamatinib); Regorafenib; regorafenib-N-ß-glucuronide; Repaglinide; Repaglinide Acyl-Beta-D-Glucuronide; D-ribose; Riboflavin; L-Rhamnose; SKF 104557 (N-Despropyl Ropinirole); SKF 104557 Carbamyl Glucuronide; SKF 96990; SKF 96990 Glucuronide; Hydroxy Ropinirole; SKF 89124 Glucuronide; rosuvastatin; rosuvastatin-glucuronide; Salicin; Sb-611855 (Intermediate Of M3); Sb_Y (Intermediate Of M4); D-glucitol; SCH 488128; SCH 57871; SCH 57871 Glucuronide; selenate; selenite; D-serine; L-serine; Nw 1689 (N-Dealkylated Safinamide); Nw 1689 Acyl Glucuronide; Sulfathiazole; Sulfathiazole Glucuronide; Siroheme; simvastatin-acyl-glucuronide; 2-Sulfamoylacetylphenol; 2-Sulfamoylacetylphenol Glucuronide; simvastatin dihydroxy acid form; SN-38; SN38 glucuronide; sulfate; Spermidine; Sulfinpyrazone; Sulfinpyrazone Glucuronide; Sulfinpyrazone Sulfone; Sulfinpyrazone Sulfone Glucuronide; Sitagliptin; Sitagliptin M3 (Ether Glucuronide Conjugate Of A Hydroxylated Derivative); Sitagliptin M4 (N-Carbomyl Glucuronide Conjugate); Stachyose; Succinate; Sucrose; sulfoacetate; D-Tagaturonate; N-(2-Methyl-3-Chlorophenyl)-Anthranilic Acid; Taurine; taurocholate; taurochenodeoxycholate; Taurodeoxycholic acid; Troglitazone; Troglitazone Glucuronide; 5,6,7,8-Tetrahydrofolate; Thiamin; L-threonine; thiomethyl-sulphoxide-conjugate-acetaminophen; Thymidine; Tolfenamic Acid; Tolfenamic Acid 1A; Tolfenamic Acid 1B; Tolfenamic Acid 1X; Tolfenamic Acid 2; Tolfenamic Acid 2A; Tolfenamic Acid 3; Tolfenamic Acid 4; N-(2-Hydroxymethyl-3-Chlorophenyl)-Anthranilic Acid; N-(2-Hydroxymethyl-3-Chloro-4-Hydroxyphenyl)-Anthranilic Acid; N-(2-Formyl-3-Chlorophenyl) Anthranilic Acid; N-(2-Methyl-3- Chloro-4-Hydroxyphenyl)-Anthranilic Acid; Tolfenamic Acid M4A; N-(2-Methyl-3-Chloro-5-Hydroxyphenyl)-Anthranilic Acid; Tolfenamic Acid M5A; Tolfenamic Acid M5B; N-(2-Carboxy-3-Chlorophenyl)-Anthranilic Acid; N-(2-Methyl-3-Chloro-4-Metoxyphenyl)-Anthranilic Acid; Telmisartan; Telmisartan Glucuronide; trimethylamine; thiomethyl-conjugate-acetaminophen; Trimethylamine N-oxide; Tolcapone; Tolcapone N-Acetyl Amino Metabolite; Tolcapone N-Acetyl Amino Glucuronide; Tolcapone Amine Derivative; Tolcapone Amine Glucuronide; Tolcapone 3-Beta-D-Glucuronide; Tempol 1-O-Glucuronide And 4-O-Glucoside; Tempol 4-O-Glucoside; Tempol 4-O-Glucuronide; Tempol Hydroxylamine; Trehalose; L-tryptophan; thiomethyl-sulphoxide-acetaminophen-glucuronide; thiosulfate(2-); tetradecanoate (n-C14:0); L-tyrosine; uracil; Uridine; L-valine; Xanthine; xanthosine; aldehydo-D-xylose; Zinc.

Genes: ECMP0209801_RS08650, WP_003575879.1, ECMP0209801_RS14785, ECMP0209801_RS24100, ECMP0209801_RS24685, WP_001755526.1, ECMP0209801_RS05220, ECMP0209801_RS19300, ECMP0209801_RS09995, WP_001460827.1, WP_024170859.1, ECMP0209801_RS23005, WP_024196893.1, WP_001621386.1, WP_050559627.1, ECMP0209801_RS15680, ECMP0209801_RS15370, ECMP0209801_RS19490, ECMP0209801_RS19255, ECMP0209801_RS24095, ECMP0209801_RS25345, ECMP0209801_RS26155, WP_050559583.1, ECMP0209801_RS01685, ECMP0209801_RS00940, ECMP0209801_RS00725, ECMP0209801_RS05910, ECMP0209801_RS22900, ECMP0209801_RS03545, ECMP0209801_RS16005, ECMP0209801_RS24085, WP_003581237.1, ECMP0209801_RS12025, ECMP0209801_RS20990, ECMP0209801_RS21085, ECMP0209801_RS21065, ECMP0209801_RS18490, ECMP0209801_RS26585, ECMP0209801_RS20995, ECMP0209801_RS03470, ECMP0209801_RS21020, ECMP0209801_RS21215, ECMP0209801_RS20985, ECMP0209801_RS21025, ECMP0209801_RS12035, ECMP0209801_RS21090, ECMP0209801_RS21100, ECMP0209801_RS23350, ECMP0209801_RS26965, ECMP0209801_RS21030, ECMP0209801_RS23355, ECMP0209801_RS17280, ECMP0209801_RS02735, ECMP0209801_RS07455, ECMP0209801_RS05470, ECMP0209801_RS05920, ECMP0209801_RS12010, ECMP0209801_RS04570, ECMP0209801_RS25350, ECMP0209801_RS24105, ECMP0209801_RS21220, ECMP0209801_RS12805, ECMP0209801_RS16505, ECMP0209801_RS27895, ECMP0209801_RS28190, ECMP0209801_RS00265, WP_032194616.1, WP_001402578.1, ECMP0209801_RS20940, WP_024196874.1, ECMP0209801_RS25560, ECMP0209801_RS14170, ECMP0209801_RS22660, ECMP0209801_RS27235, ECMP0209801_RS20665, ECMP0209801_RS11610, ECMP0209801_RS20975, ECMP0209801_RS26980, ECMP0209801_RS17005, ECMP0209801_RS25570, ECMP0209801_RS20360, ECMP0209801_RS21060, ECMP0209801_RS26975, ECMP0209801_RS08600, ECMP0209801_RS21110, ECMP0209801_RS03565, ECMP0209801_RS12865, ECMP0209801_RS07020, ECMP0209801_RS23750, ECMP0209801_RS21435, ECMP0209801_RS21035, ECMP0209801_RS21070, ECMP0209801_RS12005, ECMP0209801_RS02750, ECMP0209801_RS17020, ECMP0209801_RS25565, ECMP0209801_RS21040, ECMP0209801_RS21010, ECMP0209801_RS21015, ECMP0209801_RS20660, ECMP0209801_RS19485, ECMP0209801_RS20465, ECMP0209801_RS23745, ECMP0209801_RS21080, ECMP0209801_RS21095, ECMP0209801_RS12020, ECMP0209801_RS21105, ECMP0209801_RS04565, ECMP0209801_RS21000, ECMP0209801_RS21075, ECMP0209801_RS21050, ECMP0209801_RS21045, ECMP0209801_RS21055, ECMP0209801_RS20460, ECMP0209801_RS15625, ECMP0209801_RS25580, ECMP0209801_RS16785, ECMP0209801_RS25575, ECMP0209801_RS19495, WP_003577870.1, ECMP0209801_RS15230, ECMP0209801_RS20980, ECMP0209801_RS19440, ECMP0209801_RS17010, WP_000239730.1, ECMP0209801_RS24110, ECMP0209801_RS20380, WP_003578891.1